# Cardiolipin Biosynthesis CL(a-15:0/18:2(9Z,11Z)/20:0/24:0) (SMP0241988)

Organism: Homo sapiens
Category: Metabolite Pathway / Metabolic

## Reactions among these elements
1. Dihydroxyacetone phosphate + NADH => Glycerol 3-phosphate + NAD; catalysed by Glycerol-3-phosphate dehydrogenase [NAD(+)], cytoplasmic (GPD1)

## Proteins
Glycerol-3-phosphate dehydrogenase [NAD(+)], cytoplasmic (GPD1, P21695); 1-Acyl-sn-glycerol-3-phosphate acyltransferase epsilon (AGPAT5, Q9NUQ2); Phosphatidate cytidylyltransferase 2 (CDS2, O95674); CDP-diacylglycerol--glycerol-3-phosphate 3-phosphatidyltransferase, mitochondrial (PGS1, Q32NB8); Phosphatidylglycerophosphatase and protein-tyrosine phosphatase 1 (PTPMT1, Q8WUK0); Cardiolipin synthase (CRLS1, Q9UJA2); Glycerol-3-phosphate acyltransferase

## Genes in the diagram
GPAM

## Metabolites
(9Z,11Z)-Octadecadienoyl-CoA; Anteisopentadecanoyl-CoA; CDP-DG(20:0/24:0); CDP-DG(a-15:0/18:2(9Z,11Z)); Coenzyme A; Cytidine monophosphate; Cytidine triphosphate; Dihydroxyacetone phosphate; Glycerol 3-phosphate; Hydrogen Ion; NAD; NADH; PG(16:0/16:0); Phosphate; Pyrophosphate; Water

## Description
Cardiolipin (CL) is an important component of the inner mitochondrial membrane where it constitutes about 20% of the total lipid composition. It is essential for the optimal function of numerous enzymes that are involved in mitochondrial energy metabolism (Wikipedia). Cardiolipin biosynthesis occurs mainly in the mitochondria, but there also exists an alternative synthesis route for CDP-diacylglycerol that takes place in the endoplasmic reticulum. This second route may supplement this pathway. All membrane-localized enzymes are coloured dark green in the image. First, dihydroxyacetone phosphate (or glycerone phosphate) from glycolysis is used by the cytosolic enzyme glycerol-3-phosphate dehydrogenase [NAD(+)] to synthesize sn-glycerol 3-phosphate. Second, the mitochondrial outer membrane enzyme glycerol-3-phosphate acyltransferase esterifies an acyl-group to the sn-1 position of sn-glycerol 3-phosphate to form 1-acyl-sn-glycerol 3-phosphate (lysophosphatidic acid or LPA). Third, the enzyme 1-acyl-sn-glycerol-3-phosphate acyltransferase converts LPA into phosphatidic acid (PA or 1,2-diacyl-sn-glycerol 3-phosphate) by esterifying an acyl-group to the sn-2 position of the glycerol backbone. PA is then transferred to the inner mitochondrial membrane to continue cardiolipin synthesis. Fourth, magnesium-dependent phosphatidate cytidylyltransferase catalyzes the conversion of PA into CDP-diacylglycerol. Fifth, CDP-diacylglycerol--glycerol-3-phosphate 3-phosphatidyltransferase synthesizes phosphatidylglycerophosphate (PGP). Sixth, phosphatidylglycerophosphatase and protein-tyrosine phosphatase dephosphorylates PGP to form phosphatidylglycerol (PG). Last, cardiolipin synthase catalyzes the synthesis of cardiolipin by transferring a phosphatidyl group from a second CDP-diacylglycerol to PG. It requires a divalent metal cation cofactor.

## References
PMID 16678169, PMID 21173190, PMID 22409430, PMID 18238778, PMID 16460752, PMID 24549054, PMID 7772607, PMID 14702039, PMID 17974005